One subsystem of 1196167.3 (emmamglass/PATHGENN), a genome-scale metabolic model of Listeria monocytogenes serotype 1/2a str. 10-4754: 5 reactions and 6 genes.
The model file names no subsystems; reactions are grouped by the subsystem or pathway that their identifiers have in BiGG, VMH, KEGG or MetaCyc, so a group may be only a fragment of its pathway.
Gene identifiers with a prefix, such as dex:HWD60_13890, appear to be sequence matches in KEGG and can belong to other species.

- 3-Hydroxypropanoyl-CoA <-> Acrylyl-CoA + H2O in the cytosol. 3-Hydroxypropionyl-CoA hydro-lyase (EC 4.2.1.116, 4.2.1.17), encoded by dex:HWD60_13890.
- L-Aspartate + H+ -> beta-Alanine + CO2 in the cytosol. L-Aspartate 1-Carboxy-Lyase (Beta-Alanine-Forming) (EC 4.1.1.11, 4.1.1.15), encoded by lmo:lmo2434 or lmj:LMOG_03154 or lmo:lmo1900.
- beta-Alanine + Pantoate + ATP -> PAN + PPi + AMP + 2 H+ in the cytosol. Pantoate:Beta-Alanine Ligase (Amp-Forming) (EC 6.3.2.1), encoded by lmo:lmo1901.
- NAD + CoA + 3-Oxopropanoate <-> NADH + CO2 + Acetyl-CoA in the cytosol. 3-Oxopropanoate:NAD+ oxidoreductase (decarboxylating, (EC 1.2.1.18, 1.2.1.27), encoded by lmo:lmo0383.
- NADP + CoA + 3-Oxopropanoate <-> NADPH + CO2 + Acetyl-CoA in the cytosol. 3-Oxopropanoate:NADP+ oxidoreductase (decarboxylating, (EC 1.2.1.18), encoded by lmo:lmo0383.

Subsystem: beta-Alanine metabolism